One subsystem of GCA_003086375-draft (mjrimon/Sulfolobus-panGEM), a genome-scale metabolic model of an organism or community that the file does not name: 8 reactions and 3 genes.

reaction | equation | compartment | EC | gene rule | PMID
(S)-2-Methyl-3-oxopropanoyl-CoA:pyruvate carboxyltransferase | Pyruvate + D-methylmalonyl-CoA <-> Oxaloacetate + Propionyl-CoA | cytosol | 2.1.3.1 | PVU70859.1 | -
(S)-malate hydro-lyase (fumarate-forming) | L-Malate <-> H2O + Fumarate | cytosol | 4.2.1.2 | PVU70600.1 | -
fumarate reductase | Fumarate + Menaquinol 8 -> Succinate + Menaquinone 8 | cytosol | 1.3.5.1 | PVU70843.1 | -
fumarate reductase complex (i.e. FRD, involved in anaerobic respiration, repressed in aerobic respiration) | Succinate + Ubiquinone-8 -> Fumarate + Ubiquinol-8 | cytosol | 1.3.5.1 | PVU70843.1 | -
fumarate reductase | Fumarate + 2-Demethylmenaquinol 8 -> Succinate + 2-Demethylmenaquinone 8 | cytosol | 1.3.5.1 | PVU70843.1 | -
Succinic dehydrogenase | Succinate + Ubiquinone-6 -> Fumarate + Ubiquinol-6 | cytosol | 1.3.5.1 | PVU70843.1 | -
succinate dehydrogenase (menaquinol 7:0 proton) | Fumarate [cytosol] + mql7 [extracellular space] <-> Succinate [cytosol] + Menaquinone 7 [extracellular space] | several | 1.3.5.1 | PVU70843.1 | -
succinate dehydrogenase (methylmenaquinol 7: 0proton) | Fumarate [cytosol] + methymenaquinol 7 [extracellular space] -> Succinate [cytosol] + methylmenaquinone 7 [extracellular space] | several | 1.3.5.1 | PVU70843.1 | -

Genes: PVU70859.1, PVU70600.1, PVU70843.1

Subsystem: pyruvate fermentation to propanoate I